Phosphatidylethanolamine Biosynthesis PE(16:1(9Z)/22:2(13Z,16Z)) (SMP0015193, PW016065)

Organism: Homo sapiens
Category: Metabolite Pathway / Metabolic

Steps:
1. Ethanolamine + Adenosine triphosphate => Adenosine diphosphate + Hydrogen Ion + O-Phosphoethanolamine; catalysed by Choline kinase alpha (CHKA); EC 2.7.1.82
2. Cytidine triphosphate + O-Phosphoethanolamine => CDP-Ethanolamine + Pyrophosphate; catalysed by Ethanolamine-phosphate cytidylyltransferase (PCYT2); EC 2.7.7.14
3. CDP-Ethanolamine + DG(16:1(9Z)/22:2(13Z,16Z)/0:0) => Cytidine monophosphate + PE(16:1(9Z)/22:2(13Z,16Z)); catalysed by Choline/ethanolaminephosphotransferase 1 (CEPT1)
4. PC(16:1(9Z)/22:2(13Z,16Z)) + L-Serine => Choline + PS(16:1(9Z)/22:2(13Z,16Z)); catalysed by Phosphatidylserine synthase 1 (PTDSS1); EC 2.7.8.-
5. PS(16:1(9Z)/22:2(13Z,16Z)) => PE(16:1(9Z)/22:2(13Z,16Z)) + Carbon dioxide; catalysed by Phosphatidylserine decarboxylase proenzyme (PISD)

Linked pathways:
Phosphatidylcholine Biosynthesis via PC(16:1(9Z)/22:2(13Z,16Z))

Proteins:
Phosphatidylserine synthase 1 (PTDSS1, P48651); Phosphatidylserine decarboxylase proenzyme (PISD, Q9UG56); Ethanolamine-phosphate cytidylyltransferase (PCYT2, Q99447); Choline/ethanolaminephosphotransferase 1 (CEPT1, Q9Y6K0); Choline kinase alpha (CHKA, P35790)

Metabolites:
Adenosine diphosphate; Adenosine triphosphate; CDP-Ethanolamine; Carbon dioxide; Choline; Cytidine monophosphate; Cytidine triphosphate; DG(16:1(9Z)/22:2(13Z,16Z)/0:0); Ethanolamine; Hydrogen Ion; L-Serine; O-Phosphoethanolamine; PC(16:1(9Z)/22:2(13Z,16Z)); PE(16:1(9Z)/22:2(13Z,16Z)); PS(16:1(9Z)/22:2(13Z,16Z)); Pyrophosphate

Summary:
Phosphatidylethanolamines (PE) are a class of phospholipids that incorporate a phosphoric acid headgroup into a diacylglycerol backbone. They are the second most abundant phospholipid in eukaryotic cell membranes, and contrary to phosphatidylcholine, it is concentrated with phosphatidylserine in the cell membrane's inner leaflet. In Homo sapiens, there exist two phosphatidylethanolamine biosynthesis pathways. In the visualization, all enzymes that are dark green in colour are membrane-localized. The first pathway synthesizes phosphatidylethanolamine from ethanolamine via the Kennedy pathway. First, the cytosol-localized enzyme choline/ethanolamine kinase catalyzes the conversion of choline into phosphocholine. Second, choline-phosphate cytidylyltransferase, localized to the endoplasmic reticulum membrane, catalyzes the conversion of phosphocholine to CDP-choline. Last, choline/ethanolaminephosphotransferase catalyzes phosphatidylcholine biosynthesis from CDP-choline. It requires either magnesium or manganese ions as cofactors. Phosphatidylethanolamine is also synthesized from phosphatidylserine at the mitochondrial inner membrane by phosphatidylserine decarboxylase. Phosphatidylserine, itself, is synthesized using a base-exchange reaction with phosphatidylcholine. This reaction is catalyzed by phosphatidylserine synthase which is located in the endoplasmic reticulum membrane.

References:
PMID 22791820, PMID 10893425, PMID 19915674, PMID 1618328, PMID 16554811, PMID 15489334, PMID 9083101, PMID 14702039